Path2Models BMID000000141688: Methane metabolism
Organism: Mus musculus
25 reactions and 67 genes.
The model assigns no subsystems; reactions are grouped by the KEGG pathway of their KEGG reaction, so a group may be only a fragment of its pathway. Arrows are two-way because the pipeline did not curate directions.

- D-fructofuranose 1,6-bisphosphate(4-) ⇌ D-glyceraldehyde 3-phosphate + glycerone phosphate in the intracellular. D-fructose-1,6-bisphosphate D-glyceraldehyde-3-phosphate-lyase (glycerone-phosphate-forming) (EC 4.1.2.13), encoded by Aldoa or Aldoc or Aldob or Aldoart1 or MetaCyc_MGI_2447811_MONOMER or MetaCyc_MGI_1931052_MONOMER or MetaCyc_MGI_101863_MONOMER or MetaCyc_MGI_87994_MONOMER or MetaCyc_MGI_87995_MONOMER.
- H(+) + ADP + glycerone phosphate ⇌ ATP + glycerone in the intracellular. ATP:glycerone phosphotransferase (EC 2.7.1.29), encoded by Tkfc or MetaCyc_MGI_2385084_MONOMER.
- H(+) + D-fructofuranose 1,6-bisphosphate(4-) + ADP ⇌ ATP + beta-D-fructofuranose 6-phosphate(2-) in the intracellular. ATP:D-fructose-6-phosphate 1-phosphotransferase (EC 2.7.1.11), encoded by Pfkl or Pfkm or Pfkp or Fbp2 or Fbp1 or MetaCyc_6_phosphofructokinase_monomer.
- H2O + D-fructofuranose 1,6-bisphosphate(4-) ⇌ beta-D-fructofuranose 6-phosphate(2-) + phosphate in the intracellular. D-Fructose-1,6-bisphosphate 1-phosphohydrolase (EC 3.1.3.11), encoded by Fbp2 or Fbp1 or Pfkl or Pfkm or Pfkp or MetaCyc_MGI_1330236_MONOMER or MetaCyc_MGI_95492_MONOMER or MetaCyc_MGI_95491_MONOMER.
- beta-D-fructofuranose 6-phosphate(2-) ⇌ D-arabino-hex-3-ulose 6-phosphate(2-) in the intracellular. D-arabino-hex-3-ulose-6-phosphate isomerase (EC 5.3.1.27), no gene assigned.
- D-ribulose 5-phosphate(2-) + formaldehyde ⇌ D-arabino-hex-3-ulose 6-phosphate(2-) in the intracellular. D-arabino-hex-3-ulose-6-phosphate formaldehyde-lyase (D-ribulose-5-phosphate-forming) (EC 4.1.2.-, 4.1.2.43), no gene assigned.
- diphosphate(3-) + AMP + acetyl-CoA(4-) ⇌ CoA + acetate + ATP in the intracellular. Acetate:CoA ligase (AMP-forming) (EC 6.2.1.1), encoded by Acss2 or Acss1 or MetaCyc_MGI_2685720_MONOMER or MetaCyc_MGI_1915988_MONOMER or MetaCyc_MGI_1890410_MONOMER.
- H(+) + NADH(2-) + oxaloacetate ⇌ NAD(+) + (S)-malate in the intracellular. (S)-malate:NAD+ oxidoreductase (EC 1.1.1.299, 1.1.1.37, 1.1.1.38), encoded by Mdh2 or Mdh1 or MetaCyc_MGI_97050_MONOMER.
- H(+) + NADH(2-) + 3-phospho-hydroxypyruvate ⇌ 3-phospho-D-glycerate + NAD(+) in the intracellular. 3-Phospho-D-glycerate:NAD+ 2-oxidoreductase (EC 1.1.1.95), encoded by Phgdh or MetaCyc_MGI_1355330_MONOMER.
- 3-phospho-D-glycerate ⇌ 2-phospho-D-glycerate in the intracellular. 2-Phospho-D-glycerate 2,3-phosphomutase (EC 5.4.2.1, 5.4.2.4), encoded by Bpgm or Pgam1 or Pgam2 or MetaCyc_MGI_97552_MONOMER or MetaCyc_MGI_1933118_MONOMER.
- H2O + phosphoenolpyruvate ⇌ 2-phospho-D-glycerate in the intracellular. 2-phospho-D-glycerate hydro-lyase (phosphoenolpyruvate-forming) (EC 4.2.1.11), encoded by Eno1 or Eno2 or Eno3 or Eno1b or MetaCyc_enolase_monomer.
- H(+) + 2-phospho-D-glycerate + ADP ⇌ D-glycerate + ATP in the intracellular. ATP:(R)-glycerate 2-phosphotransferase (EC 2.7.1.165, 2.7.1.31), encoded by MetaCyc_MGI_2444085_MONOMER.
- H(+) + NADH(2-) + 3-hydroxypyruvate ⇌ D-glycerate + NAD(+) in the intracellular. D-Glycerate:NAD+ 2-oxidoreductase (EC 1.1.1.26, 1.1.1.29, 1.1.1.79, 1.1.1.81), encoded by Grhpr.
- H(+) + NADH(2-) + formaldehyde ⇌ methanol + NAD(+) in the intracellular. methanol:NAD+ oxidoreductase (EC 1.1.1.244), encoded by Prdx6 or Cat.
- hydrogen peroxide + formaldehyde ⇌ methanol + dioxygen in the intracellular. Methanol:oxygen oxidereductase (EC 1.1.3.13), encoded by Prdx6 or Cat.
- 2 H(+) + 2 ferrocytochrome c + formaldehyde ⇌ methanol + 2 ferricytochrome c in the intracellular. methanol:ferricytochrome-c oxidoreductase (EC 1.1.2.7), encoded by Prdx6 or Cat.
- 2-oxoglutarate + O-phospho-L-serine ⇌ 3-phospho-hydroxypyruvate + L-glutamate in the intracellular. 3-Phosphoserine:2-oxoglutarate aminotransferase (EC 2.6.1.52), encoded by 100047252 or Psat1 or MetaCyc_MGI_2183441_MONOMER.
- H2O + O-phospho-L-serine ⇌ L-serine + phosphate in the intracellular. O-phospho-L-serine phosphohydrolase (EC 3.1.3.2, 3.1.3.26, 3.1.3.3, 3.1.3.8), encoded by Psph or MetaCyc_MGI_1928344_MONOMER or MetaCyc_MGI_97788_MONOMER.
- L-serine + glyoxylate ⇌ glycine + 3-hydroxypyruvate in the intracellular. L-Serine:glyoxylate aminotransferase (EC 2.6.1.45), encoded by Agxt.
- (6R)-5,10-methylenetetrahydrofolate + H2O + glycine ⇌ L-serine + (6S)-5,6,7,8-tetrahydrofolate in the intracellular. 5,10-Methylenetetrahydrofolate:glycine hydroxymethyltransferase (EC 2.1.2.1), encoded by Shmt2 or Shmt1 or Amt or MetaCyc_MGI_98299_MONOMER or MetaCyc_MGI_1277989_MONOMER.
- H(+) + oxaloacetate + phosphate ⇌ CO(2) + H2O + phosphoenolpyruvate in the intracellular. phosphate:oxaloacetate carboxy-lyase (adding phosphate;phosphoenolpyruvate-forming) (EC 4.1.1.31), encoded by Pck1 or Pck2.
- H(+) + CO(2) + reduced ferredoxin + acetyl-CoA(4-) ⇌ CoA + oxidized ferredoxin + pyruvate in the intracellular. pyruvate:ferredoxin 2-oxidoreductase (CoA-acetylating) (EC 1.2.7.-, 1.2.7.1), encoded by Dld or Pdha1 or Pdha2 or Dlat or Pdhx or Pdhb.
- H2O + pyruvate + ATP ⇌ 2 H(+) + AMP + phosphoenolpyruvate + phosphate in the intracellular. ATP:pyruvate,water phosphotransferase (EC 2.7.9.2), encoded by Pkm or Pklr.
- H2O + S-formylglutathionate(1-) ⇌ H(+) + formate + glutathione in the intracellular. S-Formylglutathione hydrolase (EC 3.1.2.12), encoded by MetaCyc_MGI_95421_MONOMER.
- formaldehyde + glutathione ⇌ S-(hydroxymethyl)glutathione(1-) in the intracellular. S-(hydroxymethyl)glutathione synthase (EC 4.4.1.22), no gene assigned.